# Metabolic pathways - Natrarchaeobaculum sulfurireducens AArc1 (part 1 of 6)
KEGG pathway nan01100
Organism: Natrarchaeobaculum sulfurireducens AArc1 (Prokaryotes > Archaea > Methanobacteriota > Natrarchaeobaculum)
The steps and any description are KEGG's general ones. This genome's genes are matched to them by orthology.
Class: Pathway map

Citrate cycle (TCA cycle, Krebs cycle) (module M00009, complete in this genome):
1. Acetyl-CoA + Oxaloacetate <=> Citrate. Citrate + CoA <=> Acetyl-CoA + H2O + Oxaloacetate (R00351, EC 2.3.3.5). Catalysed by 2-methylcitrate synthase: AArc1_0753.
2. Citrate <=> Isocitrate. Citrate <=> cis-Aconitate + H2O (R01325, EC 4.2.1.3). Catalysed by aconitate hydratase A / 2-methylisocitrate dehydratase: AArc1_0774, AArc1_1955. Then: Isocitrate <=> cis-Aconitate + H2O (R01900, EC 4.2.1.3). Catalysed by aconitate hydratase A / 2-methylisocitrate dehydratase: AArc1_0774, AArc1_1955. Alternatively: Citrate <=> Isocitrate (R01324, EC 4.2.1.3). Catalysed by aconitate hydratase A / 2-methylisocitrate dehydratase: AArc1_0774, AArc1_1955.
3. Isocitrate <=> 2-Oxoglutarate. Isocitrate + NADP+ <=> Oxalosuccinate + NADPH + H+ (R01899, EC 1.1.1.42). Catalysed by isocitrate dehydrogenase: AArc1_3090. Then: Oxalosuccinate <=> 2-Oxoglutarate + CO2 (R00268, EC 1.1.1.42). Catalysed by isocitrate dehydrogenase: AArc1_3090. Alternatively: Isocitrate + NADP+ <=> 2-Oxoglutarate + CO2 + NADPH + H+ (R00267, EC 1.1.1.42). Catalysed by isocitrate dehydrogenase: AArc1_3090.
4. 2-Oxoglutarate + Enzyme N6-(lipoyl)lysine => [Dihydrolipoyllysine-residue succinyltransferase] S-succinyldihydrolipoyllysine. Reaction R00621 then R03316 or R01700. No gene is listed for this step.
5. [Dihydrolipoyllysine-residue succinyltransferase] S-succinyldihydrolipoyllysine => Succinyl-CoA + Enzyme N6-(dihydrolipoyl)lysine. Reaction R02570. No gene is listed for this step.
6. Enzyme N6-(dihydrolipoyl)lysine <=> Enzyme N6-(lipoyl)lysine. Enzyme N6-(dihydrolipoyl)lysine + NAD+ <=> Enzyme N6-(lipoyl)lysine + NADH + H+ (R07618, EC 1.8.1.4). Catalysed by dihydrolipoyl dehydrogenase: AArc1_3381.
* Alternative to steps 4-5: 2-Oxoglutarate <=> Succinyl-CoA. 2 Reduced ferredoxin + Succinyl-CoA + CO2 + 2 H+ <=> 2 Oxidized ferredoxin + 2-Oxoglutarate + CoA (R01197, EC 1.2.7.11, 1.2.7.3). Catalysed by 2-oxoglutarate/2-oxoacid ferredoxin oxidoreductase subunit alpha: AArc1_1639; 2-oxoglutarate/2-oxoacid ferredoxin oxidoreductase subunit beta: AArc1_1638.
7. Succinyl-CoA <=> Succinate. ATP + Succinate + CoA <=> ADP + Orthophosphate + Succinyl-CoA (R00405, EC 6.2.1.5). Catalysed by succinyl-CoA synthetase alpha subunit: AArc1_1241; succinyl-CoA synthetase beta subunit: AArc1_1240.
8. Succinate <=> Fumarate. Quinone + Succinate <=> Hydroquinone + Fumarate (R02164, EC 1.3.5.1). Catalysed by succinate dehydrogenase flavoprotein subunit: AArc1_2275, AArc1_2285, AArc1_3267; succinate dehydrogenase iron-sulfur subunit: AArc1_2276; succinate dehydrogenase cytochrome b subunit: AArc1_2278; succinate dehydrogenase membrane anchor subunit: AArc1_2277.
9. Fumarate <=> (S)-Malate. (S)-Malate <=> Fumarate + H2O (R01082, EC 4.2.1.2). Catalysed by fumarate hydratase, class II: AArc1_1776.
10. (S)-Malate <=> Oxaloacetate. (S)-Malate + NAD+ <=> Oxaloacetate + NADH + H+ (R00342, EC 1.1.1.37). Catalysed by malate dehydrogenase: AArc1_0045.

Glycolysis (Embden-Meyerhof pathway), glucose => pyruvate (module M00001, complete in this genome):
1. alpha-D-Glucose <=> alpha-D-Glucose 6-phosphate. ATP + alpha-D-Glucose <=> ADP + alpha-D-Glucose 6-phosphate (R01786, EC 2.7.1.2). Catalysed by glucokinase: AArc1_1899. Alternatively: alpha-D-Glucose + ADP <=> alpha-D-Glucose 6-phosphate + AMP (R09085, EC 2.7.1.147). Catalysed by ADP-dependent phosphofructokinase/glucokinase: AArc1_2551.
2. alpha-D-Glucose 6-phosphate <=> D-Fructose 6-phosphate (R13199, EC 5.3.1.9). Catalysed by glucose-6-phosphate isomerase: AArc1_2947.
3. D-Fructose 6-phosphate <=> D-Fructose 1,6-bisphosphate. ADP + D-Fructose 6-phosphate <=> AMP + D-Fructose 1,6-bisphosphate (R05805, EC 2.7.1.146). Catalysed by ADP-dependent phosphofructokinase/glucokinase: AArc1_2551.
4. D-Fructose 1,6-bisphosphate <=> Glycerone phosphate + D-Glyceraldehyde 3-phosphate (R01068, EC 4.1.2.13). Catalysed by fructose-bisphosphate aldolase, class I: AArc1_2553; fructose-bisphosphate aldolase / 2-amino-3,7-dideoxy-D-threo-hept-6-ulosonate synthase: AArc1_2141.
5. Glycerone phosphate <=> D-Glyceraldehyde 3-phosphate. D-Glyceraldehyde 3-phosphate <=> Glycerone phosphate (R01015, EC 5.3.1.1). Catalysed by triosephosphate isomerase (TIM): AArc1_0708, AArc1_1436.
6. D-Glyceraldehyde 3-phosphate <=> 3-Phospho-D-glyceroyl phosphate. D-Glyceraldehyde 3-phosphate + Orthophosphate + NAD+ <=> 3-Phospho-D-glyceroyl phosphate + NADH + H+ (R01061, EC 1.2.1.12, 1.2.1.59). Catalysed by glyceraldehyde 3-phosphate dehydrogenase (phosphorylating): AArc1_2548; glyceraldehyde-3-phosphate dehydrogenase (NAD(P)+) (phosphorylating): AArc1_3275. Alternatively: D-Glyceraldehyde 3-phosphate + Orthophosphate + NADP+ <=> 3-Phospho-D-glyceroyl phosphate + NADPH + H+ (R01063, EC 1.2.1.59). Catalysed by glyceraldehyde-3-phosphate dehydrogenase (NAD(P)+) (phosphorylating): AArc1_3275.
7. 3-Phospho-D-glyceroyl phosphate <=> 3-Phospho-D-glycerate. ATP + 3-Phospho-D-glycerate <=> ADP + 3-Phospho-D-glyceroyl phosphate (R01512, EC 2.7.2.3). Catalysed by phosphoglycerate kinase: AArc1_1985, AArc1_2547.
8. 3-Phospho-D-glycerate <=> 2-Phospho-D-glycerate. 2-Phospho-D-glycerate <=> 3-Phospho-D-glycerate (R01518, EC 5.4.2.12). Catalysed by 2,3-bisphosphoglycerate-independent phosphoglycerate mutase: AArc1_3140.
9. 2-Phospho-D-glycerate <=> Phosphoenolpyruvate. 2-Phospho-D-glycerate <=> Phosphoenolpyruvate + H2O (R00658, EC 4.2.1.11). Catalysed by enolase 1/2/3: AArc1_1616.
10. Phosphoenolpyruvate <=> Pyruvate. ATP + Pyruvate <=> ADP + Phosphoenolpyruvate (R00200, EC 2.7.1.40). Catalysed by pyruvate kinase: AArc1_2787.

Valine/isoleucine biosynthesis, pyruvate => valine / 2-oxobutanoate => isoleucine (module M00019, complete in this genome):
1. Pyruvate <=> (S)-2-Acetolactate. (S)-2-Acetolactate + CO2 <=> 2 Pyruvate (R00226, EC 2.2.1.6). Catalysed by acetolactate synthase I/II/III large subunit: AArc1_2125, AArc1_2718; acetolactate synthase I/III small subunit: AArc1_2717.
2. (S)-2-Acetolactate <=> 3-Hydroxy-3-methyl-2-oxobutanoic acid (R05071, EC 1.1.1.86). Catalysed by ketol-acid reductoisomerase: AArc1_2716.
3. 3-Hydroxy-3-methyl-2-oxobutanoic acid => (R)-2,3-Dihydroxy-3-methylbutanoate. (R)-2,3-Dihydroxy-3-methylbutanoate + NADP+ <=> 3-Hydroxy-3-methyl-2-oxobutanoic acid + NADPH + H+ (R04440, EC 1.1.1.86). Catalysed by ketol-acid reductoisomerase: AArc1_2716.
* Alternative to steps 2-3: (S)-2-Acetolactate => (R)-2,3-Dihydroxy-3-methylbutanoate. (R)-2,3-Dihydroxy-3-methylbutanoate + NADP+ <=> (S)-2-Acetolactate + NADPH + H+ (R04439, EC 1.1.1.86). Catalysed by ketol-acid reductoisomerase: AArc1_2716.
4. (R)-2,3-Dihydroxy-3-methylbutanoate <=> 3-Methyl-2-oxobutanoic acid. (R)-2,3-Dihydroxy-3-methylbutanoate <=> 3-Methyl-2-oxobutanoic acid + H2O (R04441, EC 4.2.1.9). Catalysed by dihydroxy-acid dehydratase: AArc1_1452.
5. 3-Methyl-2-oxobutanoic acid <=> L-Valine. L-Valine + 2-Oxoglutarate <=> 3-Methyl-2-oxobutanoic acid + L-Glutamate (R01214, EC 2.6.1.42). Catalysed by branched-chain amino acid aminotransferase: AArc1_0810, AArc1_2795.
6. New starting compound: 2-Oxobutanoate <=> (S)-2-Aceto-2-hydroxybutanoate. Pyruvate + 2-Oxobutanoate <=> (S)-2-Aceto-2-hydroxybutanoate + CO2 (R08648, EC 2.2.1.6). Catalysed by acetolactate synthase I/II/III large subunit: AArc1_2125, AArc1_2718; acetolactate synthase I/III small subunit: AArc1_2717.
7. (S)-2-Aceto-2-hydroxybutanoate <=> (R)-3-Hydroxy-3-methyl-2-oxopentanoate (R05069, EC 1.1.1.86). Catalysed by ketol-acid reductoisomerase: AArc1_2716.
8. (R)-3-Hydroxy-3-methyl-2-oxopentanoate => (R)-2,3-Dihydroxy-3-methylpentanoate. (R)-2,3-Dihydroxy-3-methylpentanoate + NADP+ <=> (R)-3-Hydroxy-3-methyl-2-oxopentanoate + NADPH + H+ (R05068, EC 1.1.1.86). Catalysed by ketol-acid reductoisomerase: AArc1_2716.
9. (R)-2,3-Dihydroxy-3-methylpentanoate <=> (S)-3-Methyl-2-oxopentanoic acid. (R)-2,3-Dihydroxy-3-methylpentanoate <=> (S)-3-Methyl-2-oxopentanoic acid + H2O (R05070, EC 4.2.1.9). Catalysed by dihydroxy-acid dehydratase: AArc1_1452.
10. (S)-3-Methyl-2-oxopentanoic acid <=> L-Isoleucine. L-Isoleucine + 2-Oxoglutarate <=> (S)-3-Methyl-2-oxopentanoic acid + L-Glutamate (R02199, EC 2.6.1.42). Catalysed by branched-chain amino acid aminotransferase: AArc1_0810, AArc1_2795.

De novo purine biosynthesis, PRPP + glutamine => IMP (module M00048, complete in this genome):
1. 5-Phospho-alpha-D-ribose 1-diphosphate + L-Glutamine <=> 5-Phosphoribosylamine. 5-Phosphoribosylamine + Diphosphate + L-Glutamate <=> L-Glutamine + 5-Phospho-alpha-D-ribose 1-diphosphate + H2O (R01072, EC 2.4.2.14). Catalysed by amidophosphoribosyltransferase: AArc1_0647.
2. 5-Phosphoribosylamine <=> 5'-Phosphoribosylglycinamide. ATP + 5-Phosphoribosylamine + Glycine <=> ADP + Orthophosphate + 5'-Phosphoribosylglycinamide (R04144, EC 6.3.4.13). Catalysed by phosphoribosylamine---glycine ligase: AArc1_1960.
3. 5'-Phosphoribosylglycinamide <=> 5'-Phosphoribosyl-N-formylglycinamide. 10-Formyltetrahydrofolate + 5'-Phosphoribosylglycinamide <=> Tetrahydrofolate + 5'-Phosphoribosyl-N-formylglycinamide (R04325, EC 2.1.2.2). Catalysed by phosphoribosylglycinamide/phosphoribosylaminoimidazolecarboxamide formyltransferase: AArc1_2975.
4. 5'-Phosphoribosyl-N-formylglycinamide <=> 2-(Formamido)-N1-(5'-phosphoribosyl)acetamidine. ATP + 5'-Phosphoribosyl-N-formylglycinamide + L-Glutamine + H2O <=> ADP + Orthophosphate + 2-(Formamido)-N1-(5'-phosphoribosyl)acetamidine + L-Glutamate (R04463, EC 6.3.5.3). Catalysed by phosphoribosylformylglycinamidine synthase subunit PurS: AArc1_3314; phosphoribosylformylglycinamidine synthase subunit PurQ / glutaminase: AArc1_3315; phosphoribosylformylglycinamidine synthase subunit PurL: AArc1_1829.
5. 2-(Formamido)-N1-(5'-phosphoribosyl)acetamidine <=> Aminoimidazole ribotide. ATP + 2-(Formamido)-N1-(5'-phosphoribosyl)acetamidine <=> ADP + Orthophosphate + Aminoimidazole ribotide (R04208, EC 6.3.3.1). Catalysed by phosphoribosylformylglycinamidine cyclo-ligase: AArc1_1861.
6. Aminoimidazole ribotide <=> 5-Carboxyamino-1-(5-phospho-D-ribosyl)imidazole. ATP + Aminoimidazole ribotide + HCO3- <=> ADP + Orthophosphate + 5-Carboxyamino-1-(5-phospho-D-ribosyl)imidazole (R07404, EC 6.3.4.18). Catalysed by 5-(carboxyamino)imidazole ribonucleotide synthase: AArc1_2582.
7. 5-Carboxyamino-1-(5-phospho-D-ribosyl)imidazole <=> 1-(5-Phospho-D-ribosyl)-5-amino-4-imidazolecarboxylate (R07405, EC 5.4.99.18). Catalysed by 5-(carboxyamino)imidazole ribonucleotide mutase: AArc1_2583.
8. 1-(5-Phospho-D-ribosyl)-5-amino-4-imidazolecarboxylate <=> 1-(5'-Phosphoribosyl)-5-amino-4-(N-succinocarboxamide)-imidazole. ATP + 1-(5-Phospho-D-ribosyl)-5-amino-4-imidazolecarboxylate + L-Aspartate <=> ADP + Orthophosphate + 1-(5'-Phosphoribosyl)-5-amino-4-(N-succinocarboxamide)-imidazole (R04591, EC 6.3.2.6). Catalysed by phosphoribosylaminoimidazole-succinocarboxamide synthase: AArc1_3300.
9. 1-(5'-Phosphoribosyl)-5-amino-4-(N-succinocarboxamide)-imidazole <=> 1-(5'-Phosphoribosyl)-5-amino-4-imidazolecarboxamide. 1-(5'-Phosphoribosyl)-5-amino-4-(N-succinocarboxamide)-imidazole <=> Fumarate + 1-(5'-Phosphoribosyl)-5-amino-4-imidazolecarboxamide (R04559, EC 4.3.2.2). Catalysed by adenylosuccinate lyase: AArc1_2976.
10. 1-(5'-Phosphoribosyl)-5-amino-4-imidazolecarboxamide <=> 1-(5'-Phosphoribosyl)-5-formamido-4-imidazolecarboxamide. 10-Formyltetrahydrofolate + 1-(5'-Phosphoribosyl)-5-amino-4-imidazolecarboxamide <=> Tetrahydrofolate + 1-(5'-Phosphoribosyl)-5-formamido-4-imidazolecarboxamide (R04560, EC 2.1.2.3). Catalysed by phosphoribosylglycinamide/phosphoribosylaminoimidazolecarboxamide formyltransferase: AArc1_2975.
11. 1-(5'-Phosphoribosyl)-5-formamido-4-imidazolecarboxamide <=> IMP. IMP + H2O <=> 1-(5'-Phosphoribosyl)-5-formamido-4-imidazolecarboxamide (R01127, EC 3.5.4.10). Catalysed by IMP cyclohydrolase: AArc1_0032.

Histidine biosynthesis, PRPP => histidine (module M00026, complete in this genome):
1. 5-Phospho-alpha-D-ribose 1-diphosphate <=> 1-(5-Phospho-D-ribosyl)-ATP. 1-(5-Phospho-D-ribosyl)-ATP + Diphosphate <=> ATP + 5-Phospho-alpha-D-ribose 1-diphosphate (R01071, EC 2.4.2.17). Catalysed by ATP phosphoribosyltransferase: AArc1_0174.
2. 1-(5-Phospho-D-ribosyl)-ATP <=> Phosphoribosyl-AMP. 1-(5-Phospho-D-ribosyl)-ATP + H2O <=> Phosphoribosyl-AMP + Diphosphate (R04035, EC 3.6.1.31). Catalysed by phosphoribosyl-ATP pyrophosphohydrolase: AArc1_0211.
3. Phosphoribosyl-AMP <=> 5-(5-Phospho-D-ribosylaminoformimino)-1-(5-phosphoribosyl)-imidazole-4-carboxamide. Phosphoribosyl-AMP + H2O <=> 5-(5-Phospho-D-ribosylaminoformimino)-1-(5-phosphoribosyl)-imidazole-4-carboxamide (R04037, EC 3.5.4.19). Catalysed by phosphoribosyl-AMP cyclohydrolase: AArc1_0375.
4. 5-(5-Phospho-D-ribosylaminoformimino)-1-(5-phosphoribosyl)-imidazole-4-carboxamide <=> N-(5'-Phospho-D-1'-ribulosylformimino)-5-amino-1-(5''-phospho-D-ribosyl)-4-imidazolecarboxamide (R04640, EC 5.3.1.16). Catalysed by phosphoribosylformimino-5-aminoimidazole carboxamide ribotide isomerase: AArc1_0380.
5. N-(5'-Phospho-D-1'-ribulosylformimino)-5-amino-1-(5''-phospho-D-ribosyl)-4-imidazolecarboxamide <=> D-erythro-1-(Imidazol-4-yl)glycerol 3-phosphate. N-(5'-Phospho-D-1'-ribulosylformimino)-5-amino-1-(5''-phospho-D-ribosyl)-4-imidazolecarboxamide + L-Glutamine <=> D-erythro-1-(Imidazol-4-yl)glycerol 3-phosphate + 1-(5'-Phosphoribosyl)-5-amino-4-imidazolecarboxamide + L-Glutamate (R04558, EC 4.3.2.10). Catalysed by imidazole glycerol-phosphate synthase subunit HisF: AArc1_1799; imidazole glycerol-phosphate synthase subunit HisH: AArc1_0559.
6. D-erythro-1-(Imidazol-4-yl)glycerol 3-phosphate <=> 3-(Imidazol-4-yl)-2-oxopropyl phosphate. D-erythro-1-(Imidazol-4-yl)glycerol 3-phosphate <=> 3-(Imidazol-4-yl)-2-oxopropyl phosphate + H2O (R03457, EC 4.2.1.19). Catalysed by imidazoleglycerol-phosphate dehydratase: AArc1_0383.
7. 3-(Imidazol-4-yl)-2-oxopropyl phosphate <=> L-Histidinol phosphate. L-Histidinol phosphate + 2-Oxoglutarate <=> 3-(Imidazol-4-yl)-2-oxopropyl phosphate + L-Glutamate (R03243, EC 2.6.1.9). Catalysed by histidinol-phosphate aminotransferase: AArc1_1441.
8. L-Histidinol phosphate <=> L-Histidinol. L-Histidinol phosphate + H2O <=> L-Histidinol + Orthophosphate (R03013, EC 3.1.3.15). Catalysed by histidinol-phosphatase (PHP family): AArc1_2079.
9. L-Histidinol <=> L-Histidinal. L-Histidinol + NAD+ <=> L-Histidinal + NADH + H+ (R03012, EC 1.1.1.23). Catalysed by histidinol dehydrogenase: AArc1_1737.
10. L-Histidinal <=> L-Histidine. L-Histidinal + H2O + NAD+ <=> L-Histidine + NADH + H+ (R01163, EC 1.1.1.23). Catalysed by histidinol dehydrogenase: AArc1_1737.

Gluconeogenesis, oxaloacetate => fructose-6P (module M00003, complete in this genome):
1. Oxaloacetate <=> Phosphoenolpyruvate. ATP + Oxaloacetate <=> ADP + Phosphoenolpyruvate + CO2 (R00341, EC 4.1.1.49). Catalysed by phosphoenolpyruvate carboxykinase (ATP): AArc1_1850.
2. Phosphoenolpyruvate <=> 2-Phospho-D-glycerate. Reaction R00658 (AArc1_1616), as in step 9 of module M00001.
3. 2-Phospho-D-glycerate <=> 3-Phospho-D-glycerate. Reaction R01518 (AArc1_3140), as in step 8 of module M00001.
4. 3-Phospho-D-glycerate <=> 3-Phospho-D-glyceroyl phosphate. Reaction R01512 (AArc1_1985, AArc1_2547), as in step 7 of module M00001.
5. 3-Phospho-D-glyceroyl phosphate <=> D-Glyceraldehyde 3-phosphate. Reaction R01061 (AArc1_2548, AArc1_3275), as in step 6 of module M00001. Alternatively: Reaction R01063 (AArc1_3275), as in step 6 of module M00001.
6. D-Glyceraldehyde 3-phosphate <=> Glycerone phosphate. Reaction R01015 (AArc1_0708, AArc1_1436), as in step 5 of module M00001.
7. Glycerone phosphate + D-Glyceraldehyde 3-phosphate <=> D-Fructose 1,6-bisphosphate. Reaction R01068 (AArc1_2553, AArc1_2141), as in step 4 of module M00001.
8. D-Fructose 1,6-bisphosphate <=> D-Fructose 6-phosphate. D-Fructose 1,6-bisphosphate + H2O <=> D-Fructose 6-phosphate + Orthophosphate (R00762, EC 3.1.3.11). Catalysed by fructose-1,6-bisphosphatase I: AArc1_2552.

Deoxyribonucleotide biosynthesis, ADP/GDP/CDP/UDP => dATP/dGTP/dCTP/dUTP (module M00053, complete in this genome):
1. ADP <=> dADP. dADP + Thioredoxin disulfide + H2O <=> Thioredoxin + ADP (R02017, EC 1.17.4.1). Catalysed by ribonucleoside-diphosphate reductase alpha chain: AArc1_0880, AArc1_1689; ribonucleoside-diphosphate reductase beta chain: AArc1_0879, AArc1_0969.
2. dADP <=> dATP. ATP + dADP <=> ADP + dATP (R01137, EC 2.7.4.6). Catalysed by nucleoside-diphosphate kinase: AArc1_1171.
3. New starting compound: GDP <=> dGDP. dGDP + Thioredoxin disulfide + H2O <=> GDP + Thioredoxin (R02019, EC 1.17.4.1). Catalysed by ribonucleoside-diphosphate reductase alpha chain: AArc1_0880, AArc1_1689; ribonucleoside-diphosphate reductase beta chain: AArc1_0879, AArc1_0969.
4. dGDP <=> dGTP. ATP + dGDP <=> ADP + dGTP (R01857, EC 2.7.4.6). Catalysed by nucleoside-diphosphate kinase: AArc1_1171.
5. New starting compound: CDP <=> dCDP. dCDP + Thioredoxin disulfide + H2O <=> Thioredoxin + CDP (R02024, EC 1.17.4.1). Catalysed by ribonucleoside-diphosphate reductase alpha chain: AArc1_0880, AArc1_1689; ribonucleoside-diphosphate reductase beta chain: AArc1_0879, AArc1_0969.
6. dCDP <=> dCTP. ATP + dCDP <=> ADP + dCTP (R02326, EC 2.7.4.6). Catalysed by nucleoside-diphosphate kinase: AArc1_1171.
7. New starting compound: UDP <=> dUDP. dUDP + Thioredoxin disulfide + H2O <=> Thioredoxin + UDP (R02018, EC 1.17.4.1). Catalysed by ribonucleoside-diphosphate reductase alpha chain: AArc1_0880, AArc1_1689; ribonucleoside-diphosphate reductase beta chain: AArc1_0879, AArc1_0969.
8. dUDP <=> dUTP. ATP + dUDP <=> ADP + dUTP (R02331, EC 2.7.4.6). Catalysed by nucleoside-diphosphate kinase: AArc1_1171.

Coenzyme A biosynthesis, archaea, 2-oxoisovalerate => 4-phosphopantoate => CoA (module M00914, complete in this genome):
1. 3-Methyl-2-oxobutanoic acid <=> 2-Dehydropantoate. 5,10-Methylenetetrahydrofolate + 3-Methyl-2-oxobutanoic acid + H2O <=> Tetrahydrofolate + 2-Dehydropantoate (R01226, EC 2.1.2.11). Catalysed by 3-methyl-2-oxobutanoate hydroxymethyltransferase: AArc1_1590.
2. 2-Dehydropantoate <=> (R)-Pantoate. (R)-Pantoate + NADP+ <=> 2-Dehydropantoate + NADPH + H+ (R02472, EC 1.1.1.169). Catalysed by 2-dehydropantoate 2-reductase: AArc1_0074.
3. (R)-Pantoate <=> (R)-4-Phosphopantoate. ATP + (R)-Pantoate <=> ADP + (R)-4-Phosphopantoate (R09378, EC 2.7.1.169). Catalysed by pantoate kinase: AArc1_0552.
4. (R)-4-Phosphopantoate <=> D-4'-Phosphopantothenate. ATP + (R)-4-Phosphopantoate + beta-Alanine <=> AMP + Diphosphate + D-4'-Phosphopantothenate (R09379, EC 6.3.2.36). Catalysed by 4-phosphopantoate---beta-alanine ligase: AArc1_0553.
5. D-4'-Phosphopantothenate <=> (R)-4'-Phosphopantothenoyl-L-cysteine. CTP + D-4'-Phosphopantothenate + L-Cysteine <=> CMP + Diphosphate + (R)-4'-Phosphopantothenoyl-L-cysteine (R04231, EC 6.3.2.5). Catalysed by phosphopantothenoylcysteine decarboxylase / phosphopantothenate---cysteine ligase: AArc1_2621.
6. (R)-4'-Phosphopantothenoyl-L-cysteine <=> Pantetheine 4'-phosphate. (R)-4'-Phosphopantothenoyl-L-cysteine <=> Pantetheine 4'-phosphate + CO2 (R03269, EC 4.1.1.36). Catalysed by phosphopantothenoylcysteine decarboxylase / phosphopantothenate---cysteine ligase: AArc1_2621.
7. Pantetheine 4'-phosphate <=> Dephospho-CoA. ATP + Pantetheine 4'-phosphate <=> Diphosphate + Dephospho-CoA (R03035, EC 2.7.7.3). Catalysed by pantetheine-phosphate adenylyltransferase: AArc1_1511.
8. Dephospho-CoA <=> CoA. GTP + Dephospho-CoA <=> GDP + CoA (R12608, EC 2.7.1.237). Catalysed by GTP-dependent dephospho-CoA kinase: AArc1_0258.

Pentose bisphosphate pathway (nucleoside degradation), archaea, nucleoside/NMP => 3-PGA/glycerone phosphate (module M00968, complete in this genome):
1. Uridine <=> alpha-D-Ribose 1-phosphate. Uridine + Orthophosphate <=> Uracil + alpha-D-Ribose 1-phosphate (R01876, EC 2.4.2.3). Catalysed by uridine phosphorylase: AArc1_1505.
2. New starting compound: Guanosine <=> alpha-D-Ribose 1-phosphate. Guanosine + Orthophosphate <=> Guanine + alpha-D-Ribose 1-phosphate (R02147, EC 2.4.2.15). Catalysed by guanosine phosphorylase: AArc1_3107.
3. alpha-D-Ribose 1-phosphate <=> D-Ribose 1,5-bisphosphate. alpha-D-Ribose 1-phosphate + ATP <=> D-Ribose 1,5-bisphosphate + ADP (R13089, EC 2.7.1.239). Catalysed by alpha-D-ribose-1-phosphate 5-kinase (ATP): AArc1_3105.
4. New starting compound: AMP <=> D-Ribose 1,5-bisphosphate. AMP + Orthophosphate <=> Adenine + D-Ribose 1,5-bisphosphate (R10836, EC 2.4.2.57). Catalysed by AMP phosphorylase: AArc1_1083.
5. New starting compound: CMP <=> D-Ribose 1,5-bisphosphate. CMP + Orthophosphate <=> Cytosine + D-Ribose 1,5-bisphosphate (R10837, EC 2.4.2.57). Catalysed by AMP phosphorylase: AArc1_1083.
6. New starting compound: UMP <=> D-Ribose 1,5-bisphosphate. UMP + Orthophosphate <=> Uracil + D-Ribose 1,5-bisphosphate (R10838, EC 2.4.2.57). Catalysed by AMP phosphorylase: AArc1_1083.
7. D-Ribose 1,5-bisphosphate <=> D-Ribulose 1,5-bisphosphate (R10555, EC 5.3.1.29). Catalysed by ribose 1,5-bisphosphate isomerase: AArc1_3103.
8. D-Ribulose 1,5-bisphosphate <=> 3-Phospho-D-glycerate. D-Ribulose 1,5-bisphosphate + Oxygen <=> 3-Phospho-D-glycerate + 2-Phosphoglycolate (R03140, EC 4.1.1.39). Catalysed by ribulose-bisphosphate carboxylase large chain: AArc1_1244.
9. From the product of step 7: D-Ribulose 1,5-bisphosphate <=> D-Ribulose 1-phosphate. Reaction R13090. No gene is listed for this step.
10. D-Ribulose 1-phosphate <=> Glycerone phosphate. Reaction R12696. No gene is listed for this step.

C5 isoprenoid biosynthesis, mevalonate pathway, archaea (module M00849, complete in this genome):
1. Acetyl-CoA <=> Acetoacetyl-CoA. 2 Acetyl-CoA <=> CoA + Acetoacetyl-CoA (R00238, EC 2.3.1.16, 2.3.1.9). Catalysed by acetyl-CoA C-acetyltransferase: AArc1_0663, AArc1_1977, AArc1_2484, AArc1_2626, AArc1_3045; acetyl-CoA acyltransferase: AArc1_0972, AArc1_3254, AArc1_5058.
2. Acetoacetyl-CoA + Acetyl-CoA <=> (S)-3-Hydroxy-3-methylglutaryl-CoA. (S)-3-Hydroxy-3-methylglutaryl-CoA + CoA <=> Acetyl-CoA + H2O + Acetoacetyl-CoA (R01978, EC 2.3.3.10). Catalysed by hydroxymethylglutaryl-CoA synthase: AArc1_1266.
3. (S)-3-Hydroxy-3-methylglutaryl-CoA <=> (R)-Mevalonate. (R)-Mevalonate + CoA + 2 NADP+ <=> (S)-3-Hydroxy-3-methylglutaryl-CoA + 2 NADPH + 2 H+ (R02082, EC 1.1.1.34). Catalysed by hydroxymethylglutaryl-CoA reductase (NADPH): AArc1_3074.
4. (R)-Mevalonate <=> (R)-5-Phosphomevalonate. ATP + (R)-Mevalonate <=> ADP + (R)-5-Phosphomevalonate (R02245, EC 2.7.1.36). Catalysed by mevalonate kinase: AArc1_1201.
5. (R)-5-Phosphomevalonate <=> trans-Anhydromevalonate 5-phosphate. Reaction R12894. No gene is listed for this step.
6. trans-Anhydromevalonate 5-phosphate <=> Isopentenyl phosphate. Reaction R12895. No gene is listed for this step.
* Alternative to steps 5-6: (R)-5-Phosphomevalonate <=> Isopentenyl phosphate. (R)-5-Phosphomevalonate + ATP <=> Isopentenyl phosphate + ADP + Orthophosphate + CO2 (R10561, EC 4.1.1.99). Catalysed by phosphomevalonate decarboxylase: AArc1_1936.
7. From the product of step 3: (R)-Mevalonate <=> (R)-Mevalonate 3-phosphate. Reaction R10779. No gene is listed for this step.
8. (R)-Mevalonate 3-phosphate <=> (R)-Mevalonate 3,5-bisphosphate. Reaction R10780. No gene is listed for this step.
9. (R)-Mevalonate 3,5-bisphosphate <=> Isopentenyl phosphate. Reaction R10781. No gene is listed for this step.
10. Isopentenyl phosphate <=> Isopentenyl diphosphate. ATP + Isopentenyl phosphate <=> ADP + Isopentenyl diphosphate (R10093, EC 2.7.4.26). Catalysed by isopentenyl phosphate kinase: AArc1_1200.
11. Isopentenyl diphosphate <=> Dimethylallyl diphosphate (R01123, EC 5.3.3.2). Catalysed by isopentenyl-diphosphate Delta-isomerase: AArc1_0019, AArc1_2966.

Tryptophan biosynthesis, chorismate => tryptophan (module M00023, complete in this genome):
1. Chorismate <=> Anthranilate. Chorismate + Ammonia <=> Anthranilate + Pyruvate + H2O (R00985, EC 4.1.3.27). Catalysed by anthranilate synthase component I: AArc1_0486, AArc1_1686, AArc1_2793; anthranilate synthase component II: AArc1_0487, AArc1_1687, AArc1_2794. Alternatively: Chorismate + L-Glutamine <=> Anthranilate + Pyruvate + L-Glutamate (R00986, EC 4.1.3.27). Catalysed by anthranilate synthase component I: AArc1_0486, AArc1_1686, AArc1_2793; anthranilate synthase component II: AArc1_0487, AArc1_1687, AArc1_2794.
2. Anthranilate <=> N-(5-Phospho-D-ribosyl)anthranilate. N-(5-Phospho-D-ribosyl)anthranilate + Diphosphate <=> Anthranilate + 5-Phospho-alpha-D-ribose 1-diphosphate (R01073, EC 2.4.2.18). Catalysed by anthranilate phosphoribosyltransferase: AArc1_1684.
3. N-(5-Phospho-D-ribosyl)anthranilate <=> 1-(2-Carboxyphenylamino)-1-deoxy-D-ribulose 5-phosphate (R03509, EC 5.3.1.24). Catalysed by phosphoribosylanthranilate isomerase: AArc1_1685.
4. 1-(2-Carboxyphenylamino)-1-deoxy-D-ribulose 5-phosphate <=> Indoleglycerol phosphate. 1-(2-Carboxyphenylamino)-1-deoxy-D-ribulose 5-phosphate <=> Indoleglycerol phosphate + CO2 + H2O (R03508, EC 4.1.1.48). Catalysed by indole-3-glycerol phosphate synthase: AArc1_2144.
5. Indoleglycerol phosphate <=> L-Tryptophan. L-Serine + Indoleglycerol phosphate <=> L-Tryptophan + D-Glyceraldehyde 3-phosphate + H2O (R02722, EC 4.2.1.20). Catalysed by tryptophan synthase alpha chain: AArc1_2142; tryptophan synthase beta chain: AArc1_2143.

Threonine biosynthesis, aspartate => homoserine => threonine (module M00018, complete in this genome):
1. L-Aspartate <=> 4-Phospho-L-aspartate. ATP + L-Aspartate <=> ADP + 4-Phospho-L-aspartate (R00480, EC 2.7.2.4). Catalysed by aspartate kinase: AArc1_0006.
2. 4-Phospho-L-aspartate <=> L-Aspartate 4-semialdehyde. L-Aspartate 4-semialdehyde + Orthophosphate + NADP+ <=> 4-Phospho-L-aspartate + NADPH + H+ (R02291, EC 1.2.1.11). Catalysed by aspartate-semialdehyde dehydrogenase: AArc1_1727.
3. L-Aspartate 4-semialdehyde <=> L-Homoserine. L-Homoserine + NAD+ <=> L-Aspartate 4-semialdehyde + NADH + H+ (R01773, EC 1.1.1.3). Catalysed by homoserine dehydrogenase: AArc1_1902. Alternatively: L-Homoserine + NADP+ <=> L-Aspartate 4-semialdehyde + NADPH + H+ (R01775, EC 1.1.1.3). Catalysed by homoserine dehydrogenase: AArc1_1902.
4. L-Homoserine <=> O-Phospho-L-homoserine. ATP + L-Homoserine <=> ADP + O-Phospho-L-homoserine (R01771, EC 2.7.1.39). Catalysed by homoserine kinase: AArc1_0702.
5. O-Phospho-L-homoserine <=> L-Threonine. O-Phospho-L-homoserine + H2O <=> L-Threonine + Orthophosphate (R01466, EC 4.2.3.1). Catalysed by threonine synthase: AArc1_0411, AArc1_0545, AArc1_0976, AArc1_3504.

F420 biosynthesis, archaea (module M00378, complete in this genome):
1. 5-Amino-6-(1-D-ribitylamino)uracil <=> 5-Amino-5-(4-hydroxybenzyl)-6-(D-ribitylimino)-5,6-dihydrouracil. 5-Amino-6-(1-D-ribitylamino)uracil + L-Tyrosine + S-Adenosyl-L-methionine <=> 5-Amino-5-(4-hydroxybenzyl)-6-(D-ribitylimino)-5,6-dihydrouracil + Iminoglycine + L-Methionine + 5'-Deoxyadenosine (R12161, EC 2.5.1.147). Catalysed by 5-amino-6-(D-ribitylamino)uracil---L-tyrosine 4-hydroxyphenyl transferase: AArc1_3296.
2. 5-Amino-5-(4-hydroxybenzyl)-6-(D-ribitylimino)-5,6-dihydrouracil <=> 7,8-Didemethyl-8-hydroxy-5-deazariboflavin. 5-Amino-5-(4-hydroxybenzyl)-6-(D-ribitylimino)-5,6-dihydrouracil + S-Adenosyl-L-methionine <=> 7,8-Didemethyl-8-hydroxy-5-deazariboflavin + Ammonia + L-Methionine + 5'-Deoxyadenosine (R12162, EC 4.3.1.32). Catalysed by 7,8-didemethyl-8-hydroxy-5-deazariboflavin synthase: AArc1_3157.
3. New starting compound: (2S)-2-Phospholactate <=> (2S)-Lactyl-2-diphospho-5'-guanosine. (2S)-2-Phospholactate + GTP <=> (2S)-Lactyl-2-diphospho-5'-guanosine + Diphosphate (R09397, EC 2.7.7.68). Catalysed by 2-phospho-L-lactate/phosphoenolpyruvate guanylyltransferase: AArc1_3127.
4. (2S)-Lactyl-2-diphospho-5'-guanosine + 7,8-Didemethyl-8-hydroxy-5-deazariboflavin <=> Coenzyme F420-0. 7,8-Didemethyl-8-hydroxy-5-deazariboflavin + (2S)-Lactyl-2-diphospho-5'-guanosine <=> Coenzyme F420-0 + GMP (R09398, EC 2.7.8.28). Catalysed by LPPG:FO 2-phospho-L-lactate transferase: AArc1_1444.
5. Coenzyme F420-0 <=> Coenzyme F420-1. Coenzyme F420-0 + GTP + L-Glutamate <=> Coenzyme F420-1 + GDP + Orthophosphate (R09399, EC 6.3.2.31). Catalysed by coenzyme F420-0:L-glutamate ligase / coenzyme F420-1:gamma-L-glutamate ligase: AArc1_0294.
6. Coenzyme F420-1 <=> Coenzyme F420. Coenzyme F420-1 + GTP + L-Glutamate <=> Coenzyme F420 + GDP + Orthophosphate (R09400, EC 6.3.2.34). Catalysed by coenzyme F420-0:L-glutamate ligase / coenzyme F420-1:gamma-L-glutamate ligase: AArc1_0294.

Semi-phosphorylative Entner-Doudoroff pathway, gluconate => glycerate-3P (module M00308, complete in this genome):
1. D-Gluconic acid <=> 2-Dehydro-3-deoxy-D-gluconate. D-Gluconic acid <=> 2-Dehydro-3-deoxy-D-gluconate + H2O (R01538, EC 4.2.1.140). Catalysed by gluconate/galactonate dehydratase: AArc1_0639.
2. 2-Dehydro-3-deoxy-D-gluconate <=> 2-Dehydro-3-deoxy-6-phospho-D-gluconate. ATP + 2-Dehydro-3-deoxy-D-gluconate <=> ADP + 2-Dehydro-3-deoxy-6-phospho-D-gluconate (R01541, EC 2.7.1.178). Catalysed by 2-dehydro-3-deoxyglucono/galactono-kinase: AArc1_0733.
3. 2-Dehydro-3-deoxy-6-phospho-D-gluconate <=> D-Glyceraldehyde 3-phosphate + Pyruvate (R05605, EC 4.1.2.14, 4.1.2.55). Catalysed by 2-dehydro-3-deoxy-phosphogluconate/2-dehydro-3-deoxy-6-phosphogalactonate aldolase: AArc1_0641.
4. D-Glyceraldehyde 3-phosphate <=> 3-Phospho-D-glyceroyl phosphate. Reaction R01061 (AArc1_2548, AArc1_3275), as in step 6 of module M00001. Alternatively: Reaction R01063 (AArc1_3275), as in step 6 of module M00001.
5. 3-Phospho-D-glyceroyl phosphate <=> 3-Phospho-D-glycerate. Reaction R01512 (AArc1_1985, AArc1_2547), as in step 7 of module M00001.

Pyrimidine deoxyribonucleotide biosynthesis, UDP => dTTP (module M00938, complete in this genome):
1. UDP <=> dUDP. Reaction R02018 (AArc1_0880, AArc1_1689, AArc1_0879, AArc1_0969), as in step 7 of module M00053.
2. dUDP <=> dUTP. Reaction R02331 (AArc1_1171), as in step 8 of module M00053.
3. dUTP <=> dUMP. dUTP + H2O <=> dUMP + Diphosphate (R02100, EC 3.6.1.23). Catalysed by dUTP diphosphatase: AArc1_0775.
4. dUMP <=> dTMP. dUMP + 5,10-Methylenetetrahydrofolate <=> Dihydrofolate + dTMP (R02101, EC 2.1.1.45). Catalysed by thymidylate synthase: AArc1_1957.
5. dTMP <=> dTDP. ATP + dTMP <=> ADP + dTDP (R02094, EC 2.7.4.9). Catalysed by dTMP kinase: AArc1_3130.
6. dTDP <=> dTTP. ATP + dTDP <=> ADP + dTTP (R02093, EC 2.7.4.6). Catalysed by nucleoside-diphosphate kinase: AArc1_1171.
